Arginine and proline metabolism in Veillonella dispar
Subsystem of 39778.224 (emmamglass/PATHGENN), a genome-scale metabolic model of Veillonella dispar. It holds 27 reactions and 22 genes.
The model file names no subsystems; reactions are grouped by the subsystem or pathway that their identifiers have in BiGG, VMH, KEGG or MetaCyc, so a group may be only a fragment of its pathway.
Gene identifiers with a prefix, such as opr:Ocepr_1794, appear to be sequence matches in KEGG and can belong to other species.

1. ATP:creatine N-phosphotransferase, EC 2.7.3.2
   Creatine + ATP <=> Phosphocreatine + ADP + H+  (cytosol)
   Genes: opr:Ocepr_1794

2. rxn05124, EC 1.4.3.-, 1.4.3.M3
   O2 + gamma-L-Glutamylputrescine + H2O => gamma-glutamyl-gamma-butyraldehyde + H2O2 + NH3  (cytosol)
   Genes: bac:BamMC406_5161

3. ARGDC, EC 4.1.1.19
   L-Arginine + H+ <=> Agmatine + CO2  (cytosol)
   Genes: vdn:NCTC11831_01328

4. HPROa, EC 1.5.1.2
   trans-4-Hydroxy-L-proline + NAD <=> 3-Hydroxy-L-1-pyrroline-5-carboxylate + NADH + 2 H+  (cytosol)
   Genes: vdn:NCTC11831_01535 or fpla:A4U99_07255

5. L-hydroxyproline dehydrogenase (NADP), EC 1.5.1.2
   NADP + trans-4-Hydroxy-L-proline <=> NADPH + 2 H+ + 3-Hydroxy-L-1-pyrroline-5-carboxylate  (cytosol)
   Genes: vdn:NCTC11831_01535 or fpla:A4U99_07255

6. Creatinine iminohydrolase, EC 3.5.4.1, 3.5.4.21
   Creatinine + H2O + H+ <=> N-Methylhydantoin + NH3  (cytosol)
   Genes: loki:Lokiarch_40350

7. N-Methylimidazolidine-2,4-dione amidohydrolase (ATP-hydrolysing), EC 3.5.2.14
   2 H2O + ATP + N-Methylhydantoin => N-Carbamoylsarcosine + ADP + Phosphate + 2 H+  (cytosol)
   Genes: msj:MSSAC_2880

8. carbamoyl-phosphate:N2-acetyl-L-ornithine carbamoyltransferase, EC 2.1.3.9
   N-Acetylornithine + Carbamoylphosphate => N-Acetyl-L-citrulline + Phosphate + H+  (cytosol)
   Genes: bpj:B2904_orf2101

9. L-erythro-4-Hydroxyglutamate:2-oxoglutarate aminotransferase, EC 2.6.1.1, 2.6.1.23
   (2S,4R)-2-amino-4-hydroxypentanedioate + 2-Oxoglutarate <=> (2R)-2-hydroxy-4-oxopentanedioate + L-Glutamate  (cytosol)
   Genes: vdn:NCTC11831_00056

10. ATP-L-glutamate 5-phosphotransferase, EC 2.7.2.11
   ATP + L-Glutamate <=> ADP + L-Glutamyl 5-phosphate  (cytosol)
   Genes: vdn:NCTC11831_01138

11. Glutamate-5-Semialdehyde Dehydrogenase, Glyoxysome, EC 1.2.1.41
   L-Glutamyl 5-phosphate + NADPH + H+ => L-Glutamate5-semialdehyde + NADP + Phosphate  (cytosol)
   Genes: vdn:NCTC11831_01137

12. 2-N-acetyl-L-ornithine:2-oxoglutarate 5-aminotransferase, EC 2.6.1.11
   2-Oxoglutarate + N-Acetylornithine <=> L-Glutamate + 2-Acetamido-5-oxopentanoate  (cytosol)
   Genes: vdn:NCTC11831_00517

13. N-Acetyl-G-Glutamyl-Phosphate Reductase, Irreversible, Mitochondrial, EC 1.2.1.38
   n-acetylglutamyl-phosphate + NADPH + H+ <=> 2-Acetamido-5-oxopentanoate + NADP + Phosphate  (cytosol)
   Genes: vdn:NCTC11831_00515

14. D-Aspartate:2-oxoglutarate aminotransferase, EC 2.6.1.21
   D-Aspartate + 4-Hydroxy-2-oxoglutarate <=> 4-Hydroxy-L-glutamate + Oxaloacetate  (cytosol)
   Genes: vdn:NCTC11831_00408

15. 4-Guanidinobutanamide amidohydrolase, EC 3.5.1.4
   4-Guanidinobutanamide + H2O => 4-Guanidinobutanoate + NH3  (cytosol)
   Genes: lagg:B0E33_10030

16. ACETYLGLUTKIN-RXN, EC 2.7.2.8
   N-Acetyl-L-glutamate + ATP <=> ADP + n-acetylglutamyl-phosphate  (cytosol)
   Genes: vdn:NCTC11831_00516

17. N4-Acetylaminobutanal:NAD+ oxidoreductase, EC 1.2.1.3
   N4-Acetylaminobutanal + H2O + NAD <=> 4-Acetamidobutanoate + NADH + 2 H+  (cytosol)
   Genes: vdn:NCTC11831_01493

18. 4-Aminobutyraldehyde:NAD+ oxidoreductase, EC 1.2.1.3
   4-Aminobutanal + H2O + NADP <=> GABA + NADPH + 2 H+  (cytosol)
   Genes: vdn:NCTC11831_01493

19. 1-pyrroline dehydrogenase, EC 1.2.1.-, 1.2.1.19, 1.2.1.3
   H2O + NAD + 4-Aminobutanal <=> NADH + 2 H+ + GABA  (cytosol)
   Genes: vdn:NCTC11831_01493

20. ARGINASE-RXN, EC 3.5.3.1
   H2O + L-Arginine => Ornithine + Urea  (cytosol)

21. Ornithine Decarboxylase, EC 4.1.1.17
   Ornithine + H+ => Putrescine + CO2  (cytosol)
   Genes: vdn:NCTC11831_01429

22. L-Ornithine Ammonia-Lyase (Cyclizing; L-Proline-Forming), EC 4.3.1.12
   Ornithine => L-Proline + NH3  (cytosol)
   Genes: car:cauri_1343

23. 1-pyrroline-5-carboxylate reductase, EC 1.5.1.2
   L-Proline + NADP <=> 1-Pyrroline-5-carboxylate + NADPH + 2 H+  (cytosol)
   Genes: vdn:NCTC11831_01535 or fpla:A4U99_07255

24. 1-pyrroline-5-carboxylate reductase, EC 1.5.1.2
   NAD + L-Proline <=> NADH + 2 H+ + 1-Pyrroline-5-carboxylate  (cytosol)
   Genes: vdn:NCTC11831_01535 or fpla:A4U99_07255

25. Carbamoyl-phosphate:L-ornithine carbamoyltransferase, EC 2.1.3.3
   Ornithine + Carbamoylphosphate => Phosphate + H+ + Citrulline  (cytosol)
   Genes: vdn:NCTC11831_00514

26. Urea:carbon-dioxide ligase (ADP-forming), EC 6.3.4.6
   Urea + ATP + H2CO3 <=> Allophanate + ADP + Phosphate + H+  (cytosol)
   Genes: htq:FRZ44_19050

27. Urea-1-carboxylate amidohydrolase, EC 3.5.1.54
   Allophanate + H2O + 3 H+ => 2 CO2 + 2 NH3  (cytosol)
   Genes: rru:Rru_A1505

Genes: opr:Ocepr_1794, bac:BamMC406_5161, vdn:NCTC11831_01429, vdn:NCTC11831_01328, vdn:NCTC11831_01535, fpla:A4U99_07255, vdn:NCTC11831_01137, vdn:NCTC11831_01138, htq:FRZ44_19050, loki:Lokiarch_40350, bpj:B2904_orf2101, vdn:NCTC11831_00056, vdn:NCTC11831_00408, lagg:B0E33_10030, vdn:NCTC11831_00515, vdn:NCTC11831_00516, car:cauri_1343, vdn:NCTC11831_00517, msj:MSSAC_2880, vdn:NCTC11831_00514, rru:Rru_A1505, vdn:NCTC11831_01493